AGORA2 Bacillus atrophaeus ATCC 49822 1: Pentose phosphate pathway
Organism: Bacillus atrophaeus ATCC 49822 1
26 reactions and 28 genes.

- 5-Dehydro-D-gluconate + H+ + NADPH <-> D-gluconate + NADP+ in the cytosol. 5-dehydro-D-gluconate reductase (EC 1.1.1.69), encoded by g.3133.peg.1940.
- Gluconolactone + H2O <-> D-gluconate + H+ in the cytosol. D-Glucono-1,5-lactone lactonohydrolase (EC 3.1.1.17), encoded by 743710.3.peg.104.
- ATP + D-gluconate -> 6-Phospho-D-gluconate + ADP + H+ in the cytosol. gluconokinase (EC 2.7.1.12), encoded by g.3133.peg.832 or g.3133.peg.832.
- 6-Phospho-D-gluconate + NADP+ -> CO2 + NADPH + D-ribulose 5-phosphate(2-) in the cytosol. Phosphogluconate Dehydrogenase (EC 1.1.1.351, 1.1.1.44), encoded by 743710.3.1268_18.peg or 743710.3.1777_18.peg.
- D-ribulose 5-phosphate(2-) <-> D-xylulose 5-phosphate(2-) in the cytosol. Ribulose 5-Phosphate 3-Epimerase (EC 5.1.3.1), encoded by (g.3133.peg.4029 or g.3133.peg.1361) or g.3133.peg.4171.
- alpha-D-Ribose 5-phosphate + D-xylulose 5-phosphate(2-) <-> Glyceraldehyde 3-phosphate + Sedoheptulose 7-phosphate in the cytosol. Transketolase (EC 2.2.1.1), encoded by 743710.3.3931_42.peg.
- 2-deoxy-D-ribose 5-phosphate(2-) <-> Acetaldehyde + Glyceraldehyde 3-phosphate in the cytosol. 2-Deoxy-D-ribose-5-phosphate acetaldehyde-lyase (EC 4.1.2.4), encoded by g.3133.peg.3.
- 2-Dehydro-3-deoxy-D-gluconate 6-phosphate <-> Glyceraldehyde 3-phosphate + Pyruvate in the cytosol. 2-dehydro-3-deoxy-D-gluconate-6-phosphate (EC 4.1.2.14), encoded by 743710.3.2031_1.peg.
- Glyceraldehyde 3-phosphate + Sedoheptulose 7-phosphate <-> D-Erythrose 4-phosphate + D-Fructose 6-phosphate in the cytosol. Transaldolase (EC 2.2.1.2), encoded by 743710.3.866_41.peg.
- Sedoheptulose 1,7-bisphosphate <-> Dihydroxyacetone phosphate + D-Erythrose 4-phosphate in the cytosol. Sedoheptulose 1,7-bisphosphate D-glyceraldehyde-3-phosphate-lyase (EC 4.1.2.13), encoded by g.3133.peg.4264.
- D-Erythrose 4-phosphate + D-xylulose 5-phosphate(2-) <-> D-Fructose 6-phosphate + Glyceraldehyde 3-phosphate in the cytosol. Transketolase (EC 2.2.1.1), encoded by 743710.3.3931_42.peg.
- ATP + Sedoheptulose 7-phosphate -> ADP + H+ + Sedoheptulose 1,7-bisphosphate in the cytosol. ATPSedoheptulose 7-phosphate 1-phosphotransferase (EC 2.7.1.11), encoded by g.3133.peg.3798 or (g.3133.peg.49 or g.3133.peg.94).
- alpha-D-Ribose 5-phosphate <-> D-ribulose 5-phosphate(2-) in the cytosol. Ribose-5-Phosphate Isomerase (EC 5.3.1.6), encoded by 743710.3.846_40.peg.
- ATP + 2-deoxy-D-ribose -> 2-deoxy-D-ribose 5-phosphate(2-) + ADP + H+ in the cytosol. Deoxyribokinase (EC 2.7.1.15), encoded by g.3133.peg.4046.
- 2-Deoxy-D-ribose 1-phosphate <-> 2-deoxy-D-ribose 5-phosphate(2-) in the cytosol. 2-Deoxy-D-Ribose 1-Phosphate 1, 5-Phosphomutase Ec:5.4.2.7, encoded by g.3133.peg.50 or g.3133.peg.1370.
- beta-D-glucose 6-phosphate + NADP+ <-> 6-phospho-D-glucono-1,5-lactone + H+ + NADPH in the cytosol. beta-D-Glucose-6-phosphateNADP+ 1-oxoreductase (EC 1.1.1.49), encoded by 743710.3.1778_46.peg.
- 6-phospho-D-glucono-1,5-lactone + H2O -> 6-Phospho-D-gluconate + H+ in the cytosol. 6-Phosphogluconolactonase (EC 3.1.1.31), encoded by 743710.3.2338_32.peg.
- D-Glucose 6-phosphate + NADP+ -> 6-phospho-D-glucono-1,5-lactone + H+ + NADPH in the cytosol. glucose 6-phosphate dehydrogenase, encoded by 743710.3.1778_46.peg.
- beta D-glucose + NAD+ <-> Gluconolactone + H+ + NADH in the cytosol. beta-D-Glucose:NAD+ 1-oxoreductase (EC 1.1.1.47), encoded by 743710.3.2463_16.peg or 743710.3.2917_16.peg or 743710.3.3361_16.peg.
- beta D-glucose + NADP+ <-> Gluconolactone + H+ + NADPH in the cytosol. beta-D-Glucose:NADP+ 1-oxoreductase (EC 1.1.1.47), encoded by 743710.3.2463_16.peg or 743710.3.2917_16.peg or 743710.3.3361_16.peg.
- alpha-D-Ribose 1-phosphate <-> alpha-D-Ribose 5-phosphate in the cytosol. Phosphopentomutase (EC 5.4.2.-, 5.4.2.2, 5.4.2.7), encoded by g.3133.peg.50 or g.3133.peg.1370.
- ATP + alpha-D-Ribose 5-phosphate <-> AMP + H+ + 5-Phospho-alpha-D-ribose 1-diphosphate in the cytosol. Phosphoribosylpyrophosphate Synthetase (EC 2.7.6.1), encoded by g.3133.peg.3654.
- ATP + D-ribose -> ADP + H+ + alpha-D-Ribose 5-phosphate in the cytosol. Ribokinase (EC 2.7.1.15), encoded by g.3133.peg.4046.
- ATP + D-ribulose -> ADP + H+ + D-ribulose 5-phosphate(2-) in the cytosol. D-Ribulokinase (EC 2.7.1.47), encoded by g.3133.peg.643 or g.3133.peg.4285.
- ATP + L-Ribulose -> ADP + H+ + L-Ribulose 5-phosphate in the cytosol. L-ribulokinase (L-ribulose) (EC 2.7.1.16), encoded by g.3133.peg.643.
- ATP + D-xylulose -> ADP + H+ + D-xylulose 5-phosphate(2-) in the cytosol. Xylulokinase (EC 2.7.1.17), no gene assigned.

Genes: g.3133.peg.1940, g.3133.peg.4046, g.3133.peg.3, 743710.3.2031_1.peg, g.3133.peg.4264, 743710.3.peg.104, 743710.3.1778_46.peg, 743710.3.1268_18.peg, 743710.3.1777_18.peg, g.3133.peg.832, 743710.3.2463_16.peg, 743710.3.2917_16.peg, 743710.3.3361_16.peg, g.3133.peg.3798, g.3133.peg.49, g.3133.peg.94, 743710.3.2338_32.peg, g.3133.peg.50, g.3133.peg.1370, g.3133.peg.3654, g.3133.peg.643, g.3133.peg.4285, g.3133.peg.4029, g.3133.peg.1361, g.3133.peg.4171, 743710.3.846_40.peg, 743710.3.866_41.peg, 743710.3.3931_42.peg